One subsystem of EL (cumbof/muODE), a genome-scale metabolic model of an organism or community that the file does not name: 4 reactions.

reaction | equation | compartment | EC | gene rule | PMID
D-glucose-6-phosphate aldose-ketose-isomerase | D-glucose-6-phosphate ⇌ D-fructose-6-phosphate | cytosol | 5.3.1.9 | - | -
beta-D-Glucose 6-phosphate ketol-isomerase | beta-D-Glucose 6-phosphate ⇌ D-fructose-6-phosphate | cytosol | 5.3.1.9 | - | -
alpha-D-Glucose 6-phosphate ketol-isomerase | D-glucose-6-phosphate ⇌ beta-D-Glucose 6-phosphate | cytosol | 5.3.1.9 | - | -
alpha-D-Glucose 6-phosphate ketol-isomerase | 6-O-phosphonato-alpha-D-glucopyranose ⇌ 6-O-phosphonato-beta-D-fructofuranose | cytosol | 5.3.1.9 | - | -

Subsystem: formaldehyde oxidation I